Gluconic acid/Gluconate metabolism in an organism or community that the file does not name
Subsystem of Genome-scale metabolic model of Aspergillus oryzae (rpazuki/Organisms-Of-Interest), a genome-scale metabolic model of an organism or community that the file does not name. It holds 8 reactions and 4 genes.

1. Glucose dehydrogenase (r245), EC 1.1.99.10
   D-glucose [cytosol] + FAD [mitochondrion] => D-glucono-1,5-lactone [cytosol] + FADH2 [mitochondrion]

2. Glucose oxidase (r246), EC 1.1.3.4
   beta-D-glucose + oxygen <=> D-glucono-1,5-lactone + hydrogen peroxide  (cytosol)
   Genes: AO090005000449

3. Gluconolactonase (r250), EC 3.1.1.17
   D-glucono-1,5-lactone + H2O => D-gluconate  (cytosol)
   Genes: AO090124000002

4. Gluconolactonase (r251), EC 3.1.1.17
   D-glucono-1,5-lactone + H2O => D-gluconate  (cytosol)
   Genes: AO090701000487

5. Glucose oxidase (r247), EC 1.1.3.4
   beta-D-glucose + oxygen <=> D-glucono-1,5-lactone + hydrogen peroxide  (extracellular space)
   Genes: AO090103000214

6. Gluconolactonase (r248), EC 3.1.1.17
   D-glucono-1,5-lactone + H2O => D-gluconate  (extracellular space)
   Genes: AO090124000002

7. Gluconolactonase (r249), EC 3.1.1.17
   D-glucono-1,5-lactone + H2O => D-gluconate  (extracellular space)
   Genes: AO090701000487

8. 1,4-lactonase (r252), EC 3.1.1.25
   D-galactono-1,4-lactone + H2O <=> D-galactonate  (cytosol)